One subsystem of AGORA2 Vibrio parahaemolyticus SNUVpS 1, a genome-scale metabolic model of Vibrio parahaemolyticus SNUVpS 1, version 2.01: 5 reactions and 4 genes.

1. alpha,beta-Dihydroxyethyl-TPP:formaldehyde glycolaldehydetransferase
   alpha,beta-Dihydroxyethyl-ThDP + formaldehyde <-> glycerone + H+ + Thiamine diphosphate  (cytosol)
   Genes: WP_015296331.1

2. D-Xylulose-5-phosphate:formaldehyde glycolaldehydetransferase
   formaldehyde + D-xylulose 5-phosphate(2-) <-> glycerone + Glyceraldehyde 3-phosphate  (cytosol)
   Genes: WP_015296331.1

3. formaldehyde dehydrogenase, EC 1.1.1, 1.1.1.284
   hydroxymethylglutathione + NAD+ <-> S-formylglutathionate(1-) + H+ + NADH  (cytosol)
   Genes: WP_005464962.1 or C748_RS0100370

4. S-(hydroxymethyl)glutathione:NADP+ oxidoreductase, EC 1.1.1.284
   S-(hydroxymethyl)glutathione(1-) + NADP+ <-> S-formylglutathionate(1-) + H+ + NADPH  (cytosol)
   Genes: WP_005464962.1 or C748_RS0100370

5. 5,10-Methylenetetrahydromethanopterin: NADP+ Oxidoreductase
   5,10-Methylenetetrahydromethanopterin + NADP+ <-> 5,10-Methenyl-5,6,7,8-tetrahydromethanopterin + NADPH  (cytosol)
   Genes: WP_005467523.1

Subsystem: Methane metabolism